C5-Branched dibasic acid metabolism in Intrasporangium chromatireducens Q5-1
Subsystem of 584657.9 (emmamglass/ProbioticsAndWomensHealth), a genome-scale metabolic model of Intrasporangium chromatireducens Q5-1. It holds 6 reactions and 14 genes.
The model file names no subsystems; reactions are grouped by the subsystem or pathway that their identifiers have in BiGG, VMH, KEGG or MetaCyc, so a group may be only a fragment of its pathway.
Gene identifiers with a prefix, such as rer:RER_52090, appear to be sequence matches in KEGG and can belong to other species.

1. Succinyl-CoA:citramalate CoA-transferase (rxn02258_c), EC 2.8.3.7
   S-Citramalate + Succinyl-CoA <-> L-Citramalyl-CoA + Succinate  (cytosol)
   Genes: rer:RER_52090 or amyy:YIM_08245 or rlt:Rleg2_6122 or msg:MSMEI_1948 or salc:C2138_12290 or llg:44548918_02119

2. Succinyl-CoA:citramalate CoA-transferase (rxn01734_c), EC 2.8.3.20, 2.8.3.7
   Succinyl-CoA + Itaconate <-> Succinate + Itaconyl-CoA  (cytosol)
   Genes: rer:RER_52090 or amyy:YIM_08245 or rlt:Rleg2_6122 or msg:MSMEI_1948 or salc:C2138_12290 or llg:44548918_02119

3. Itaconate--CoA ligase (ADP-forming) (rxn30152_c), EC 6.2.1.5
   Itaconate + ATP + CoA <-> Itaconyl-CoA + ADP + Phosphate  (cytosol)
   Genes: flm:MY04_2413 or day:FV141_10050 or ars:ADJ73_16415

4. (3S)-Citramalyl-Coa Hydro-Lyase (Itaconyl-Coa-Forming) (rxn01805_c), EC 4.2.1.56
   L-Citramalyl-CoA <-> H2O + Itaconyl-CoA  (cytosol)
   Genes: cse:Cseg_2763

5. (3S)-Citramalyl-Coa Pyruvate-Lyase (Acetyl-Coa-Forming) (rxn00177_c), EC 4.1.3.24, 4.1.3.25
   L-Citramalyl-CoA <-> Pyruvate + Acetyl-CoA  (cytosol)
   Genes: ica:Intca_2587

6. cis-Aconitate carboxy-lyase (rxn01605_c), EC 4.1.1.6
   H+ + cis-Aconitate -> Itaconate + CO2  (cytosol)
   Genes: orm:HTY61_08970 or thef:E1B22_01010 or bcai:K788_0005394